Retinol metabolism in Bacillus subtilis subsp. spizizenii (strain ATCC 23059 / NRRL B-14472 / W23)
Subsystem of Path2Models BMID000000141206, a genome-scale metabolic model of Bacillus subtilis subsp. spizizenii (strain ATCC 23059 / NRRL B-14472 / W23). It holds 2 reactions and 1 gene.
The model assigns no subsystems; reactions are grouped by the KEGG pathway of their KEGG reaction, so a group may be only a fragment of its pathway. Arrows are two-way because the pipeline did not curate directions.

1. retinol:NAD+ oxidoreductase (MNXR4592_i), EC 1.1.1.1, 1.1.1.105
   H(+) + NADH(2-) + retinal ⇌ all-trans-retinol + NAD(+)  (intracellular)
   Genes: BSUW23_12995

2. retinol: NADP+ oxidoreductase (MNXR4593_i), EC 1.1.1.-, 1.1.1.105, 1.1.1.300
   H(+) + retinal + NADPH ⇌ all-trans-retinol + NADP(+)  (intracellular)
   Genes: BSUW23_12995